Complex alcohol metabolism in Saccharomyces cerevisiae S288C
Subsystem of The Consensus Genome-Scale Metabolic Model of Yeast (SchubertP/DeleteriousGenes), a genome-scale metabolic model of Saccharomyces cerevisiae S288C. It holds 21 reactions and 16 genes.

reaction | equation | compartment | EC | gene rule | PMID
3-methyl-2-oxobutanoate decarboxylase | 3-methyl-2-oxobutanoate + H+ → CO2 + isobutyraldehyde | cytoplasm | 4.1.1.-, 4.1.1.1, 4.1.1.43, 4.1.1.74 | PDC6 [YGR087C] or PDC1 [YLR044C] or PDC5 [YLR134W] | 12902239
aldehyde dehydrogenase (isobutyl alcohol, NAD) | H+ + isobutyraldehyde + NADH → isobutanol + NAD | cytoplasm | 1.1.1.-, 1.1.1.1, 1.1.1.284 | ADH5 [YBR145W] or SFA1 [YDL168W] or ADH1 [YOL086C] | 12702265
alcohol acetyltransferase (isobutyl alcohol) | acetyl-CoA + isobutanol → CoA + isobutyl acetate | cytoplasm | 2.3.1.84 | ATF2 [YGR177C] or ATF1 [YOR377W] | 12957907
isobutyl acetate-hydrolyzing esterase | H2O + isobutyl acetate → acetate + H+ + isobutanol | cytoplasm | 3.1.-.- | IAH1 [YOR126C] | 10855721
aldehyde dehydrogenase (isobutyl alcohol, NADP) | H+ + isobutyraldehyde + NADPH → isobutanol + NADP(+) | cytoplasm | 1.1.1.2 | ADH7 [YCR105W] or ADH6 [YMR318C] | 11742541, 12423374
3-methyl-2-oxopentanoate decarboxylase | (S)-3-methyl-2-oxopentanoate + H+ → 2-methylbutanal + CO2 | cytoplasm | 4.1.1.-, 4.1.1.1, 4.1.1.43, 4.1.1.74 | THI3 [YDL080C] or PDC6 [YGR087C] or PDC1 [YLR044C] or PDC5 [YLR134W] | 12902239
aldehyde dehydrogenase (2-methylbutanol, NAD) | 2-methylbutanal + H+ + NADH → 2-methylbutanol + NAD | cytoplasm | 1.1.1.-, 1.1.1.1, 1.1.1.284 | ADH5 [YBR145W] or SFA1 [YDL168W] or ADH1 [YOL086C] | 12702265
alcohol acetyltransferase (2-methylbutanol) | 2-methylbutanol + acetyl-CoA → 2-methylbutyl acetate + CoA | cytoplasm | 2.3.1.84 | ATF2 [YGR177C] or ATF1 [YOR377W] | 12957907
aldehyde dehydrogenase (2-methylbutanol, NADP) | 2-methylbutanal + H+ + NADPH → 2-methylbutanol + NADP(+) | cytoplasm | 1.1.1.-, 1.1.1.2 | ADH7 [YCR105W] or YPR1 [YDR368W] or ADH6 [YMR318C] | 12210903, 12423374
4-methyl-2-oxopentanoate decarboxylase | 4-methyl-2-oxopentanoate + H+ → 3-methylbutanal + CO2 | cytoplasm | 4.1.1.- | THI3 [YDL080C] | 12902239
aldehyde dehydrogenase (isoamyl alcohol, NAD) | 3-methylbutanal + H+ + NADH → isoamylol + NAD | cytoplasm | 1.1.1.-, 1.1.1.1, 1.1.1.284 | ADH5 [YBR145W] or SFA1 [YDL168W] or ADH1 [YOL086C] | 12702265
alcohol acetyltransferase (isoamyl alcohol) | acetyl-CoA + isoamylol → CoA + isoamyl acetate | cytoplasm | 2.3.1.84 | ATF2 [YGR177C] or ATF1 [YOR377W] | 12957907
isoamyl acetate-hydrolyzing esterase | H2O + isoamyl acetate → acetate + H+ + isoamylol | cytoplasm | 3.1.-.- | IAH1 [YOR126C] | 10855721
aldehyde dehydrogenase (isoamyl alcohol, NADP) | 3-methylbutanal + H+ + NADPH → isoamylol + NADP(+) | cytoplasm | 1.1.1.2 | ADH7 [YCR105W] or ADH6 [YMR318C] | 11742541, 12423374
aldehyde dehydrogenase (2-methylbutanol, NAD) | 2-methylbutanal + H+ + NADH → 2-methylbutanol + NAD | mitochondrion | 1.1.1.1 | ADH4 [YGL256W] or ADH3 [YMR083W] | 12499363
aldehyde dehydrogenase (isobutyl alcohol, NAD) | H+ + isobutyraldehyde + NADH → isobutanol + NAD | mitochondrion | 1.1.1.1 | ADH4 [YGL256W] or ADH3 [YMR083W] | 12499363
aldehyde dehydrogenase (isoamyl alcohol, NAD) | 3-methylbutanal + H+ + NADH → isoamylol + NAD | mitochondrion | 1.1.1.1 | ADH4 [YGL256W] or ADH3 [YMR083W] | 12499363
alcohol acetyltransferase (phenylethanol alcohol) | 2-phenylethanol + acetyl-CoA → CoA + phenethyl acetate | cytoplasm | 2.3.1.84 | ATF2 [YGR177C] or ATF1 [YOR377W] | 12957907
3-isopropylmalate 3-methyltransferase | (2R,3S)-3-isopropylmalate + S-adenosyl-L-methionine → 3-hydroxy-2-isopropyl-4-methoxy-4-oxobutanoate + S-adenosyl-L-homocysteine | cytoplasm | 2.1.1.145 | TMT1 [YER175C] | 15147181
alcohol acetyltransferase (ethanol) | acetyl-CoA + ethanol → CoA + ethyl acetate | cytoplasm | 2.3.1.84 | ATF2 [YGR177C] or ATF1 [YOR377W] | 12957907
ethyl acetate-hydrolyzing esterase | ethyl acetate + H2O → acetate + ethanol + H+ | cytoplasm | 3.1.-.- | IAH1 [YOR126C] | 10855721

Genes: PDC6, PDC1, PDC5, THI3, IAH1, ADH5, SFA1, ADH1, ADH4, ADH3, ADH7, YPR1, ADH6, ATF2, ATF1, TMT1